Fatty acid elongation in Chlamydia trachomatis D/SotonD1
Subsystem of Path2Models BMID000000142166, a genome-scale metabolic model of Chlamydia trachomatis D/SotonD1. It holds 1 reaction.
The model assigns no subsystems; reactions are grouped by the KEGG pathway of their KEGG reaction, so a group may be only a fragment of its pathway. Arrows are two-way because the pipeline did not curate directions.

reaction | equation | compartment | EC | gene rule | PMID
Palmitoyl-CoA hydrolase | H2O + palmitoyl-CoA <=> H(+) + palmitate + CoA | intracellular | 3.1.2.2, 3.1.2.22 | - | -